Cardiolipin Biosynthesis CL(12:0/18:0/18:1(11Z)/18:1(9Z)) (SMP0007060, PW007918)

Organism: Saccharomyces cerevisiae
Category: Metabolic

Summary:
The biosynthesis of cardiolipin (CL) begins in the endoplasmic reticulum. Glycerone phosphate interacts with an NADPH resulting in the release of NADP and glycerol 3-phosphate. Glycerol 3-phosphate reacts with glycerol-3-phosphate O-acyltransferase resulting in the release of 1-acyl-sn-glycerol 3-phosphate (lysophosphatidic acid or LysoPA). The resulting compound reacts with an acyl-CoA via lysophosphatidate acyltransferase, resulting in the release of a phosphatidic acid (PA or 1,2-diacyl-sn-glycerol 3-phosphate). Phosphatidic acid is transported to the mitochondrial outer membrane. Once in, it gets transported into the mitochondrial inner membrane. The phosphatidic acid reacts with cytidine triphosphate through a phosphatidate cytidyltransferase resulting in the release of a CDP-diacylglycerol (CDP-DG). The resulting compound reacts with a glycerol 3-phosphate through a CDP-diacylglycerol-glycerol-3-phosphate 3-phosphatidyltransferase resulting in the release of cytidine monophosphate and phosphatidylglycerophosphate (PGP). PGP reacts with phosphatidylglycerophosphatase GEP4 resulting in the release of phosphatidylglycerol (PG). PG reacts with a CDP-DG through a cardiolipin synthase resulting in the release of CL and cytidine monophosphate. Cardiolipin remodelling begins with the removal of an acyl chain to form 1-monolysocardiolipin (1-MLCL) via the lipase Cld1p. This is followed by the enzyme Taz1p transferring an acyl chain from a phospholipid (e.g. phosphatidylcholine) to reform cardiolipin.

Steps:
1. Hydrogen Ion + Glycerone phosphate + NADPH => NADP + Glycerol 3-phosphate
2. (2E)-Hexadecenoyl-CoA + Glycerol 3-phosphate => Coenzyme A + 1-palmitoylglycerol 3-phosphate; enzyme: Glycerol-3-phosphate O-acyltransferase (GPT2, SCT1)
3. Palmityl-CoA + 1-palmitoylglycerol 3-phosphate => Coenzyme A + PA(12:0/18:0); enzyme: oleoyl-CoA: lysophosphatidate acyltransferase (LOA1, ALE1, TGL4, SLC1, TGL5)
4. Transport: PA(12:0/18:0) [Endoplasmic Reticulum] => PA(12:0/18:0) [Mitochondrial Outer Membrane]; transporter: ERMES COMPLEX (MMM1, MDM12, MDM10, MDM34)
5. Transport: PA(12:0/18:0) [Mitochondrial Outer Membrane] => PA(12:0/18:0) [Inner Membrane]; transporter: Ups1/Mdm35p heterodimer (UPS1, MDM35)
6. PA(12:0/18:0) + Cytidine triphosphate + Hydrogen Ion => CDP-DG(12:0/18:0) + Pyrophosphate; enzyme: Phosphatidate cytidylyltransferase (CDS1, TAM41); EC 2.7.7.41
7. CDP-DG(12:0/18:0) + Glycerol 3-phosphate => Cytidine monophosphate + Hydrogen Ion + PGP(12:0/18:0); enzyme: CDP-diacylglycerol--glycerol-3-phosphate 3-phosphatidyltransferase (PGS1); EC 2.7.8.5
8. Water + PGP(12:0/18:0) => PG(12:0/18:0) + Phosphate; enzyme: Phosphatidylglycerophosphatase GEP4, mitochondrial (GEP4); EC 3.1.3.27
9. PG(12:0/18:0) + CDP-DG(18:1(11Z)/18:1(9Z)) => Cytidine monophosphate + Hydrogen Ion + CL(12:0/18:0/18:1(11Z)/18:1(9Z)); enzyme: Cardiolipin synthase (CMP-forming) (CRD1); EC 2.7.8.41
10. CL(12:0/18:0/18:1(11Z)/18:1(9Z)) => CL(12:0/18:0/18:1(11Z)/18:1(9Z)) (the change is not specified)
11. CL(12:0/18:0/18:1(11Z)/18:1(9Z)) => 1-MLCL(0:0/16:0/16:0/16:0); enzyme: lipase Cldp1 (CENPK1137D_3078)
12. 1-MLCL(0:0/16:0/16:0/16:0) => 2-MLCL(16:0/16:0/16:0/0:0)
13. 2-MLCL(16:0/16:0/16:0/0:0) => 2-MLCL(16:0/16:0/16:0/0:0) (the change is not specified)
14. 2-MLCL(16:0/16:0/16:0/0:0) => CL(12:0/18:0/18:1(11Z)/18:1(9Z)); enzyme: transacylase Taz1p (CENPK1137D_1833)

Proteins:
Glycerol-3-phosphate O-acyltransferase 2 (GPT2, P36148); Glycerol-3-phosphate O-acyltransferase 1 (SCT1, P32784); acyl-CoA:lyso-phospholipid acyltransferase (ALE1, Q08548); Probable 1-acyl-sn-glycerol-3-phosphate acyltransferase (SLC1, P33333); Lipase 4 (TGL4, P36165); Lysophosphatidic acid:oleoyl-CoA acyltransferase 1 (LOA1, Q06508); Lipase 5 (TGL5, Q12043); CDP-diacylglycerol--glycerol-3-phosphate 3-phosphatidyltransferase (PGS1, P25578); Phosphatidate cytidylyltransferase, mitochondrial (TAM41, P53230); Phosphatidylglycerophosphatase GEP4, mitochondrial (GEP4, P38812); Protein UPS1, mitochondrial (UPS1, Q05776); Mitochondrial distribution and morphology protein 34 (MDM34, P53083); Phosphatidate cytidylyltransferase (CDS1, P38221); Mitochondrial distribution and morphology protein 35 (MDM35, O60200); Maintenance of mitochondrial morphology protein 1 (MMM1, P41800); Mitochondrial distribution and morphology protein 10 (MDM10, P18409); Mitochondrial distribution and morphology protein 12 (MDM12, Q92328); Cardiolipin synthase (CMP-forming) (CRD1, Q07560); lipase Cldp1 (CENPK1137D_3078, N1P9W4); transacylase Taz1p (CENPK1137D_1833, N1NWI7)

Metabolites:
(2E)-Hexadecenoyl-CoA; 1-MLCL(0:0/16:0/16:0/16:0); 1-palmitoylglycerol 3-phosphate; 2-MLCL(16:0/16:0/16:0/0:0); CDP-DG(12:0/18:0); CDP-DG(18:1(11Z)/18:1(9Z)); CL(12:0/18:0/18:1(11Z)/18:1(9Z)); Coenzyme A; Cytidine monophosphate; Cytidine triphosphate; Glycerol 3-phosphate; Glycerone phosphate; Hydrogen Ion; NADP; NADPH; PA(12:0/18:0); PG(12:0/18:0); PGP(12:0/18:0); Palmityl-CoA; Phosphate; Pyrophosphate; Water